Transport, extracellular in Brevibacillus brevis NBRC 100599 (part 1 of 2)
Subsystem of AGORA 1.03 Brevibacillus brevis NBRC 100599, a genome-scale metabolic model of Brevibacillus brevis NBRC 100599. It holds 187 reactions and 191 genes.

1. 1,2 diacylglycerol transport (extracellular to cytoplasm, n-C18:0)
   1,2-Diacyl-sn-glycerol (dioctadecanoyl, n-C18:0) [extracellular space] -> 1,2-Diacyl-sn-glycerol (dioctadecanoyl, n-C18:0) [cytosol]

2. meso-2,6-Diaminoheptanedioate transport via proton symport, reversible
   meso-2,6-Diaminoheptanedioate [extracellular space] + H+ [extracellular space] <-> meso-2,6-Diaminoheptanedioate [cytosol] + H+ [cytosol]

3. 2-Hydroxyphenylacetate transport in via proton symport reversible
   2-Hydroxyphenylacetate [extracellular space] + H+ [extracellular space] <-> 2-Hydroxyphenylacetate [cytosol] + H+ [cytosol]

4. 3-Hydroxyphenylacetate transport in via proton symport reversible
   3-Hydroxyphenylacetate [extracellular space] + H+ [extracellular space] <-> 3-Hydroxyphenylacetate [cytosol] + H+ [cytosol]

5. (3,4-dihydroxyphenyl)acetate transport in via proton symport reversible
   (3,4-dihydroxyphenyl)acetate [extracellular space] + H+ [extracellular space] <-> (3,4-dihydroxyphenyl)acetate [cytosol] + H+ [cytosol]

6. 3-Methyl-2-oxopentanoate transport via proton symport reversible
   3-methyl-2-oxopentanoate [extracellular space] + H+ [extracellular space] <-> 3-methyl-2-oxopentanoate [cytosol] + H+ [cytosol]

7. 4-aminobenzoic acid transport via proton symport
   4-Aminobenzoate [extracellular space] + H+ [extracellular space] -> 4-Aminobenzoate [cytosol] + H+ [cytosol]

8. Acetoacetate Transport via Proton Symport
   acetoacetate [extracellular space] + H+ [extracellular space] <-> acetoacetate [cytosol] + H+ [cytosol]
   Genes: g.1051.peg.5762

9. Acetaldehyde Reversible Transport
   acetaldehyde [extracellular space] <-> acetaldehyde [cytosol]

10. acgam[c] transport via proton symport
   N-acetyl-D-glucosamine [extracellular space] + H+ [extracellular space] <-> N-acetyl-D-glucosamine [cytosol] + H+ [cytosol]

11. N-Acetyl-D-glucosamine transport via PEP:Pyr PTS
   N-acetyl-D-glucosamine [extracellular space] + Phosphoenolpyruvate [cytosol] -> N-acetyl-D-glucosamine 6-phosphate(2-) [cytosol] + pyruvate [cytosol]
   Genes: (g.1051.peg.5046 or g.1051.peg.3915 or g.1051.peg.5546) and unknown gene and g.1051.peg.3512 and g.1051.peg.3512

12. acetate transporter
   acetate [extracellular space] <-> acetate [cytosol]

13. Adenosine Transport Cnt3
   Adenosine [extracellular space] + H+ [extracellular space] <-> Adenosine [cytosol] + H+ [cytosol]
   Genes: g.1051.peg.5438 or g.1051.peg.2930 or g.1051.peg.1742

14. Adenosylcobalamin transport via ABC system
   Adenosylcobalamin [extracellular space] + ATP [cytosol] + H2O [cytosol] -> Adenosylcobalamin [cytosol] + ADP [cytosol] + H+ [cytosol] + phosphate [cytosol]
   Genes: (g.1051.peg.4479 or g.1051.peg.1148 or g.1051.peg.3434) and unknown gene and g.1051.peg.3654

15. 2-oxoglutarate reversible transport via symport
   2-Oxoglutarate [extracellular space] + H+ [extracellular space] <-> 2-Oxoglutarate [cytosol] + H+ [cytosol]

16. L-alanyl-L-aspartate transport via ABC system
   L-alanyl-L-aspartate [extracellular space] + ATP [cytosol] + H2O [cytosol] -> ADP [cytosol] + L-alanyl-L-aspartate [cytosol] + H+ [cytosol] + phosphate [cytosol]
   Genes: (g.1051.peg.808 or g.1051.peg.1302 or g.1051.peg.3521 or g.1051.peg.1790 or g.1051.peg.1073 or g.1051.peg.2292 or g.1051.peg.190 or g.1051.peg.4415 or g.1051.peg.2256 or g.1051.peg.1357 or g.1051.peg.674 or g.1051.peg.4228 or g.1051.peg.3516) or (g.1051.peg.1701 or g.1051.peg.1344 or g.1051.peg.608 or g.1051.peg.2060 or g.1051.peg.468 or g.1051.peg.3684) or (g.1051.peg.2186 or g.1051.peg.1703 or g.1051.peg.1207 or g.1051.peg.3650 or g.1051.peg.4953 or g.1051.peg.552 or g.1051.peg.109 or g.1051.peg.370 or g.1051.peg.3540 or g.1051.peg.1477 or g.1051.peg.2662 or g.1051.peg.4595 or g.1051.peg.1874) or (g.1051.peg.1521 or g.1051.peg.1034 or g.1051.peg.275 or g.1051.peg.1092) or (g.1051.peg.161 or g.1051.peg.1440 or g.1051.peg.141 or g.1051.peg.3782 or g.1051.peg.4380 or g.1051.peg.3562 or g.1051.peg.220 or g.1051.peg.731 or g.1051.peg.4590 or g.1051.peg.2425)

17. L-alanyl-L-glutamine transport via ABC system
   L-alanyl-L-glutamine [extracellular space] + ATP [cytosol] + H2O [cytosol] -> ADP [cytosol] + L-alanyl-L-glutamine [cytosol] + H+ [cytosol] + phosphate [cytosol]
   Genes: (g.1051.peg.3516 or g.1051.peg.1357 or g.1051.peg.4228 or g.1051.peg.674 or g.1051.peg.4415 or g.1051.peg.190 or g.1051.peg.2256 or g.1051.peg.1790 or g.1051.peg.2292 or g.1051.peg.1073 or g.1051.peg.3521 or g.1051.peg.808 or g.1051.peg.1302) or (g.1051.peg.1701 or g.1051.peg.1344 or g.1051.peg.608 or g.1051.peg.3684 or g.1051.peg.2060 or g.1051.peg.468) or (g.1051.peg.2662 or g.1051.peg.4595 or g.1051.peg.1874 or g.1051.peg.109 or g.1051.peg.3650 or g.1051.peg.552 or g.1051.peg.4953 or g.1051.peg.1207 or g.1051.peg.2186 or g.1051.peg.1703 or g.1051.peg.1477 or g.1051.peg.370 or g.1051.peg.3540) or (g.1051.peg.1034 or g.1051.peg.1521 or g.1051.peg.1092 or g.1051.peg.275) or (g.1051.peg.141 or g.1051.peg.3782 or g.1051.peg.161 or g.1051.peg.1440 or g.1051.peg.731 or g.1051.peg.220 or g.1051.peg.2425 or g.1051.peg.4590 or g.1051.peg.4380 or g.1051.peg.3562)

18. L-alanyl-L-glutamate transport via ABC system
   L-alanyl-L-glutamate [extracellular space] + ATP [cytosol] + H2O [cytosol] -> ADP [cytosol] + L-alanyl-L-glutamate [cytosol] + H+ [cytosol] + phosphate [cytosol]
   Genes: (g.1051.peg.1357 or g.1051.peg.674 or g.1051.peg.4228 or g.1051.peg.4415 or g.1051.peg.190 or g.1051.peg.2256 or g.1051.peg.3516 or g.1051.peg.1302 or g.1051.peg.808 or g.1051.peg.1073 or g.1051.peg.1790 or g.1051.peg.2292 or g.1051.peg.3521) or (g.1051.peg.608 or g.1051.peg.2060 or g.1051.peg.468 or g.1051.peg.3684 or g.1051.peg.1701 or g.1051.peg.1344) or (g.1051.peg.2662 or g.1051.peg.4595 or g.1051.peg.1874 or g.1051.peg.1207 or g.1051.peg.2186 or g.1051.peg.1703 or g.1051.peg.3650 or g.1051.peg.552 or g.1051.peg.4953 or g.1051.peg.109 or g.1051.peg.370 or g.1051.peg.3540 or g.1051.peg.1477) or (g.1051.peg.1092 or g.1051.peg.275 or g.1051.peg.1034 or g.1051.peg.1521) or (g.1051.peg.3562 or g.1051.peg.4380 or g.1051.peg.4590 or g.1051.peg.2425 or g.1051.peg.220 or g.1051.peg.731 or g.1051.peg.1440 or g.1051.peg.161 or g.1051.peg.3782 or g.1051.peg.141)

19. L-alanylglycine transport via ABC system
   L-alanylglycine [extracellular space] + ATP [cytosol] + H2O [cytosol] -> ADP [cytosol] + L-alanylglycine [cytosol] + H+ [cytosol] + phosphate [cytosol]
   Genes: (g.1051.peg.3516 or g.1051.peg.190 or g.1051.peg.4415 or g.1051.peg.2256 or g.1051.peg.1357 or g.1051.peg.4228 or g.1051.peg.674 or g.1051.peg.3521 or g.1051.peg.1790 or g.1051.peg.1073 or g.1051.peg.2292 or g.1051.peg.1302 or g.1051.peg.808) or (g.1051.peg.2060 or g.1051.peg.468 or g.1051.peg.3684 or g.1051.peg.608 or g.1051.peg.1344 or g.1051.peg.1701) or (g.1051.peg.1703 or g.1051.peg.2186 or g.1051.peg.1207 or g.1051.peg.109 or g.1051.peg.3650 or g.1051.peg.552 or g.1051.peg.4953 or g.1051.peg.370 or g.1051.peg.3540 or g.1051.peg.1477 or g.1051.peg.2662 or g.1051.peg.4595 or g.1051.peg.1874) or (g.1051.peg.1521 or g.1051.peg.1034 or g.1051.peg.275 or g.1051.peg.1092) or (g.1051.peg.2425 or g.1051.peg.4590 or g.1051.peg.220 or g.1051.peg.731 or g.1051.peg.3562 or g.1051.peg.4380 or g.1051.peg.141 or g.1051.peg.3782 or g.1051.peg.161 or g.1051.peg.1440)

20. L-alanyl-L-histidine transport via ABC system
   L-alanyl-L-histidine [extracellular space] + ATP [cytosol] + H2O [cytosol] -> ADP [cytosol] + L-alanyl-L-histidine [cytosol] + H+ [cytosol] + phosphate [cytosol]
   Genes: (g.1051.peg.4415 or g.1051.peg.190 or g.1051.peg.2256 or g.1051.peg.1357 or g.1051.peg.674 or g.1051.peg.4228 or g.1051.peg.3516 or g.1051.peg.808 or g.1051.peg.1302 or g.1051.peg.3521 or g.1051.peg.1790 or g.1051.peg.2292 or g.1051.peg.1073) or (g.1051.peg.608 or g.1051.peg.3684 or g.1051.peg.468 or g.1051.peg.2060 or g.1051.peg.1701 or g.1051.peg.1344) or (g.1051.peg.2662 or g.1051.peg.4595 or g.1051.peg.1874 or g.1051.peg.3650 or g.1051.peg.552 or g.1051.peg.4953 or g.1051.peg.109 or g.1051.peg.1703 or g.1051.peg.1207 or g.1051.peg.2186 or g.1051.peg.1477 or g.1051.peg.370 or g.1051.peg.3540) or (g.1051.peg.1034 or g.1051.peg.1521 or g.1051.peg.1092 or g.1051.peg.275) or (g.1051.peg.3782 or g.1051.peg.141 or g.1051.peg.1440 or g.1051.peg.161 or g.1051.peg.220 or g.1051.peg.731 or g.1051.peg.2425 or g.1051.peg.4590 or g.1051.peg.4380 or g.1051.peg.3562)

21. L-alanyl-L-leucine transport via ABC system
   L-alanyl-L-leucine [extracellular space] + ATP [cytosol] + H2O [cytosol] -> ADP [cytosol] + L-alanyl-L-leucine [cytosol] + H+ [cytosol] + phosphate [cytosol]
   Genes: (g.1051.peg.1357 or g.1051.peg.674 or g.1051.peg.4228 or g.1051.peg.190 or g.1051.peg.4415 or g.1051.peg.2256 or g.1051.peg.3516 or g.1051.peg.808 or g.1051.peg.1302 or g.1051.peg.1073 or g.1051.peg.1790 or g.1051.peg.2292 or g.1051.peg.3521) or (g.1051.peg.1701 or g.1051.peg.1344 or g.1051.peg.608 or g.1051.peg.3684 or g.1051.peg.468 or g.1051.peg.2060) or (g.1051.peg.1477 or g.1051.peg.370 or g.1051.peg.3540 or g.1051.peg.552 or g.1051.peg.3650 or g.1051.peg.109 or g.1051.peg.4953 or g.1051.peg.2186 or g.1051.peg.1207 or g.1051.peg.1703 or g.1051.peg.1874 or g.1051.peg.2662 or g.1051.peg.4595) or (g.1051.peg.1034 or g.1051.peg.1521 or g.1051.peg.1092 or g.1051.peg.275) or (g.1051.peg.1440 or g.1051.peg.161 or g.1051.peg.3782 or g.1051.peg.141 or g.1051.peg.3562 or g.1051.peg.4380 or g.1051.peg.4590 or g.1051.peg.2425 or g.1051.peg.220 or g.1051.peg.731)

22. L-alanyl-L-threonine transport via ABC system
   L-alanyl-L-threonine [extracellular space] + ATP [cytosol] + H2O [cytosol] -> ADP [cytosol] + L-alanyl-L-threonine [cytosol] + H+ [cytosol] + phosphate [cytosol]
   Genes: (g.1051.peg.2256 or g.1051.peg.190 or g.1051.peg.4415 or g.1051.peg.674 or g.1051.peg.4228 or g.1051.peg.1357 or g.1051.peg.3516 or g.1051.peg.808 or g.1051.peg.1302 or g.1051.peg.3521 or g.1051.peg.2292 or g.1051.peg.1790 or g.1051.peg.1073) or (g.1051.peg.1701 or g.1051.peg.1344 or g.1051.peg.608 or g.1051.peg.468 or g.1051.peg.2060 or g.1051.peg.3684) or (g.1051.peg.1874 or g.1051.peg.4595 or g.1051.peg.2662 or g.1051.peg.3540 or g.1051.peg.370 or g.1051.peg.1477 or g.1051.peg.1703 or g.1051.peg.2186 or g.1051.peg.1207 or g.1051.peg.109 or g.1051.peg.3650 or g.1051.peg.552 or g.1051.peg.4953) or (g.1051.peg.1092 or g.1051.peg.275 or g.1051.peg.1034 or g.1051.peg.1521) or (g.1051.peg.4590 or g.1051.peg.2425 or g.1051.peg.220 or g.1051.peg.731 or g.1051.peg.3562 or g.1051.peg.4380 or g.1051.peg.3782 or g.1051.peg.141 or g.1051.peg.1440 or g.1051.peg.161)

23. L-Alanine Reversible Transport via Proton Symport
   L-alanine [extracellular space] + H+ [extracellular space] <-> L-alanine [cytosol] + H+ [cytosol]

24. Allatoin transport in via proton symport
   Allantoin [extracellular space] + H+ [extracellular space] <-> Allantoin [cytosol] + H+ [cytosol]
   Genes: g.1051.peg.2070 or g.1051.peg.3288

25. AMP transport in via proton symport, irreversible
   AMP [extracellular space] + H+ [extracellular space] -> AMP [cytosol] + H+ [cytosol]

26. arbutin transport via PEP:Pyr PTS
   Arbutin [extracellular space] + Phosphoenolpyruvate [cytosol] -> Arbutin 6-phosphate [cytosol] + pyruvate [cytosol]
   Genes: unknown genes and (g.1051.peg.3915 or g.1051.peg.5046 or g.1051.peg.5546) and unknown genes

27. L-arabinose transport via ABC system, EC 3.6.3.17
   L-arabinose [extracellular space] + ATP [cytosol] + H2O [cytosol] -> ADP [cytosol] + L-arabinose [cytosol] + H+ [cytosol] + phosphate [cytosol]
   Genes: g.1051.peg.1332

28. L arginine transport in via proton symport
   L-argininium(1+) [extracellular space] + H+ [extracellular space] -> L-argininium(1+) [cytosol] + H+ [cytosol]
   Genes: g.1051.peg.1266 or g.1051.peg.5271

29. Y+Lat2 Utilized Transport
   L-argininium(1+) [extracellular space] + Ornithine [cytosol] <-> L-argininium(1+) [cytosol] + Ornithine [extracellular space]
   Genes: g.1051.peg.2435

30. arsenobetaine transport in via ABC system
   Arsenobetaine [extracellular space] + ATP [cytosol] + H2O [cytosol] -> ADP [cytosol] + Arsenobetaine [cytosol] + H+ [cytosol] + phosphate [cytosol]
   Genes: unknown gene and (g.1051.peg.4531 or g.1051.peg.3978) and (g.1051.peg.3884 or g.1051.peg.4903)

31. arsenobetaine transport in via proton symport
   Arsenobetaine [extracellular space] + H+ [extracellular space] <-> Arsenobetaine [cytosol] + H+ [cytosol]
   Genes: g.1051.peg.74

32. L-asparagine reversible transport via proton symport
   L-asparagine [extracellular space] + H+ [extracellular space] <-> L-asparagine [cytosol] + H+ [cytosol]

33. arsenite transport via diffusion
   arsenite [extracellular space] <-> arsenite [cytosol]
   Genes: g.1051.peg.4281

34. Arsenate transport via permease
   arsenate [extracellular space] <-> arsenate [cytosol]
   Genes: g.1051.peg.4281

35. L-aspartate reversible transport via proton symport
   L-aspartate(1-) [extracellular space] + H+ [extracellular space] <-> L-aspartate(1-) [cytosol] + H+ [cytosol]

36. Transport of (R)-3-hydroxybutanoate [extraorganism-cytosol](passive)
   (R)-3-hydroxybutyrate [extracellular space] <-> (R)-3-hydroxybutyrate [cytosol]
   Genes: g.1051.peg.2054

37. Biotin transport via ABC system
   ATP [cytosol] + Biotin [extracellular space] + H2O [cytosol] -> ADP [cytosol] + Biotin [cytosol] + H+ [cytosol] + phosphate [cytosol]
   Genes: g.1051.peg.5373

38. Butyrate transport via proton symport
   butyrate [extracellular space] + H+ [extracellular space] -> butyrate [cytosol] + H+ [cytosol]
   Genes: g.1051.peg.5762

39. Calcium transport via proton antiport, irreversible
   calcium(2+) [extracellular space] + H+ [cytosol] -> calcium(2+) [cytosol] + H+ [extracellular space]
   Genes: g.1051.peg.1375

40. Cob(1)alamin transport via ABC system, EC 3.6.3.33
   ATP [cytosol] + Cob(I)alamin [extracellular space] + H2O [cytosol] -> ADP [cytosol] + Cob(I)alamin [cytosol] + H+ [cytosol] + phosphate [cytosol]
   Genes: unknown gene and (g.1051.peg.4479 or g.1051.peg.3434 or g.1051.peg.1148) and unknown gene and g.1051.peg.3654

41. Cob(II)alamin transport via ABC system
   ATP [cytosol] + Cob(II)alamin [extracellular space] + H2O [cytosol] -> ADP [cytosol] + Cob(II)alamin [cytosol] + H+ [cytosol] + phosphate [cytosol]
   Genes: unknown gene and (g.1051.peg.1148 or g.1051.peg.3434 or g.1051.peg.4479) and g.1051.peg.3654

42. cadmium transport out via ABC system, EC 3.6.3.3, 3.6.3.46
   ATP [cytosol] + Cadmium [cytosol] + H2O [cytosol] -> ADP [cytosol] + Cadmium [extracellular space] + H+ [cytosol] + phosphate [cytosol]
   Genes: g.1051.peg.3751 or g.1051.peg.2295

43. cadmium transport out via antiport, reversible
   Cadmium [cytosol] + H+ [extracellular space] + potassium [extracellular space] <-> Cadmium [extracellular space] + H+ [cytosol] + potassium [cytosol]
   Genes: g.1051.peg.1006

44. potassium transport via uniport reversible (facilitated diffusion)
   potassium [extracellular space] <-> potassium [cytosol]
   Genes: g.1051.peg.5132

45. potassium proton antiporter irreversible
   H+ [extracellular space] + potassium [cytosol] -> H+ [cytosol] + potassium [extracellular space]
   Genes: g.1051.peg.176 or g.1051.peg.618

46. H+/K+ Gastric/Non-Gastric P-ATPase And ABC ATPase, EC 3.6.3.10, 3.6.3.12
   ATP [cytosol] + H2O [cytosol] + potassium [extracellular space] -> ADP [cytosol] + H+ [extracellular space] + potassium [cytosol] + phosphate [cytosol]
   Genes: g.1051.peg.3739 or g.1051.peg.3409 or g.1051.peg.3760

47. Zinc transport out via antiport
   H+ [extracellular space] + potassium [extracellular space] + Zinc [cytosol] <-> H+ [cytosol] + potassium [cytosol] + Zinc [extracellular space]
   Genes: g.1051.peg.1006

48. zinc transport via ABC system, EC 3.6.3.5
   ATP [cytosol] + H2O [cytosol] + Zinc [extracellular space] -> ADP [cytosol] + H+ [cytosol] + phosphate [cytosol] + Zinc [cytosol]
   Genes: g.1051.peg.912 and g.1051.peg.364 and g.1051.peg.46

49. cellobiose transport via PEPPyr PTS
   cellobiose [extracellular space] + Phosphoenolpyruvate [cytosol] -> 6-Phospho-beta-D-glucosyl-(1,4)-D-glucose [cytosol] + pyruvate [cytosol]
   Genes: (g.1051.peg.5397 and g.1051.peg.5519) or g.1051.peg.5089

50. L-cysteinylglycine transport via ABC system
   ATP [cytosol] + L-cysteinylglycine [extracellular space] + H2O [cytosol] -> ADP [cytosol] + L-cysteinylglycine [cytosol] + H+ [cytosol] + phosphate [cytosol]
   Genes: (g.1051.peg.1790 or g.1051.peg.2292 or g.1051.peg.1073 or g.1051.peg.3521 or g.1051.peg.808 or g.1051.peg.1302 or g.1051.peg.3516 or g.1051.peg.674 or g.1051.peg.4228 or g.1051.peg.1357 or g.1051.peg.2256 or g.1051.peg.4415 or g.1051.peg.190) or (g.1051.peg.2060 or g.1051.peg.468 or g.1051.peg.3684 or g.1051.peg.608 or g.1051.peg.1344 or g.1051.peg.1701) or (g.1051.peg.2662 or g.1051.peg.4595 or g.1051.peg.1874 or g.1051.peg.1207 or g.1051.peg.2186 or g.1051.peg.1703 or g.1051.peg.552 or g.1051.peg.3650 or g.1051.peg.4953 or g.1051.peg.109 or g.1051.peg.370 or g.1051.peg.3540 or g.1051.peg.1477) or (g.1051.peg.1092 or g.1051.peg.275 or g.1051.peg.1034 or g.1051.peg.1521) or (g.1051.peg.1440 or g.1051.peg.161 or g.1051.peg.3782 or g.1051.peg.141 or g.1051.peg.3562 or g.1051.peg.4380 or g.1051.peg.2425 or g.1051.peg.4590 or g.1051.peg.220 or g.1051.peg.731)

51. CO2 Transporter via Diffusion
   CO2 [extracellular space] <-> CO2 [cytosol]
   Genes: unknown gene

52. cytosine transport in via proton symport
   cytosine [extracellular space] + H+ [extracellular space] -> cytosine [cytosol] + H+ [cytosol]
   Genes: g.1051.peg.2070

53. Crotono-betaine ABC transport
   ATP [cytosol] + crotonobetaine [extracellular space] + H2O [cytosol] -> ADP [cytosol] + crotonobetaine [cytosol] + H+ [cytosol] + phosphate [cytosol]
   Genes: (g.1051.peg.3884 or g.1051.peg.4903) and unknown gene and (g.1051.peg.4531 or g.1051.peg.3978)

54. L-cysteine reversible transport via proton symport
   L-cysteine [extracellular space] + H+ [extracellular space] <-> L-cysteine [cytosol] + H+ [cytosol]

55. Cytidine Transport in via Proton Symport, Reversible
   Cytidine [extracellular space] + H+ [extracellular space] <-> Cytidine [cytosol] + H+ [cytosol]
   Genes: g.1051.peg.2930 or g.1051.peg.5438 or g.1051.peg.1742

56. deoxyadenosine transport in via proton symport reversible
   2-deoxyadenosine [extracellular space] + H+ [extracellular space] <-> 2-deoxyadenosine [cytosol] + H+ [cytosol]
   Genes: (g.1051.peg.2930 or g.1051.peg.5438 or g.1051.peg.1742) and unknown gene

57. D-Alanine Transport via Proton Symport
   D-alanine [extracellular space] + H+ [extracellular space] <-> D-alanine [cytosol] + H+ [cytosol]
   Genes: g.1051.peg.908 or (g.1051.peg.908 and unknown gene)

58. deoxycytidine transport in via proton symport reversible
   Deoxycytidine [extracellular space] + H+ [extracellular space] <-> Deoxycytidine [cytosol] + H+ [cytosol]
   Genes: g.1051.peg.2930 or g.1051.peg.5438 or g.1051.peg.1742

59. deoxyguanosine transport in via proton symport
   Deoxyguanosine [extracellular space] + H+ [extracellular space] -> Deoxyguanosine [cytosol] + H+ [cytosol]
   Genes: g.1051.peg.1742 or g.1051.peg.2930 or g.1051.peg.5438

60. deoxyinosine transport in via proton symport
   Deoxyinosine [extracellular space] + H+ [extracellular space] -> Deoxyinosine [cytosol] + H+ [cytosol]
   Genes: g.1051.peg.2930 or g.1051.peg.5438 or g.1051.peg.1742

61. Deoxyribose transport via ABC system
   ATP [cytosol] + 2-deoxy-D-ribose [extracellular space] + H2O [cytosol] -> ADP [cytosol] + 2-deoxy-D-ribose [cytosol] + H+ [cytosol] + phosphate [cytosol]
   Genes: g.1051.peg.4031 and unknown gene and g.1051.peg.4156 and unknown gene

62. d_Serine transport via proton symport
   H+ [extracellular space] + D-serine [extracellular space] <-> H+ [cytosol] + D-serine [cytosol]
   Genes: g.1051.peg.908

63. deoxyuridine transport in via proton symport
   Deoxyuridine [extracellular space] + H+ [extracellular space] -> Deoxyuridine [cytosol] + H+ [cytosol]
   Genes: g.1051.peg.2930 or g.1051.peg.5438 or g.1051.peg.1742

64. D-Lactate Transport via Proton Symport
   H+ [extracellular space] + (R)-lactate [extracellular space] <-> H+ [cytosol] + (R)-lactate [cytosol]

65. Ethanolamine transport in via proton symport
   etha [extracellular space] + H+ [extracellular space] -> Ethanolamine [cytosol] + H+ [cytosol]
   Genes: g.1051.peg.5430

66. Ethanol Reversible Transport
   ethanol [extracellular space] <-> ethanol [cytosol]

67. iron (II) transport via ABC system
   ATP [cytosol] + Fe2+ [extracellular space] + H2O [cytosol] -> ADP [cytosol] + Fe2+ [cytosol] + H+ [cytosol] + phosphate [cytosol]
   Genes: g.1051.peg.4320 or g.1051.peg.4216

68. Fe2 NAD oxidoreductase
   2 Fe2+ + H+ + NAD+ <-> 2 Fe3+ + NADH  (cytosol)
   Genes: g.1051.peg.785 or g.1051.peg.178

69. iron (III) transport via ABC system, EC 3.6.3.30
   ATP [cytosol] + Fe3+ [extracellular space] + H2O [cytosol] -> ADP [cytosol] + Fe3+ [cytosol] + H+ [cytosol] + phosphate [cytosol]
   Genes: unknown gene

70. iron III transport
   Fe3+ [extracellular space] -> Fe3+ [cytosol]
   Genes: g.1051.peg.5247 and g.1051.peg.5346

71. Ferrichrome transport via ABC module
   ATP [cytosol] + Ferrichrome [extracellular space] + H2O [cytosol] -> ADP [cytosol] + Ferrichrome [cytosol] + H+ [cytosol] + phosphate [cytosol]
   Genes: unknown genes and g.1051.peg.5672) or (g.1051.peg.5827 and g.1051.peg.5389) or g.1051.peg.5120

72. iron (III) dicitrate transport via ABC system
   ATP [cytosol] + 2 Citrate [extracellular space] + Fe3+ [extracellular space] + H2O [cytosol] -> ADP [cytosol] + 2 Citrate [cytosol] + Fe3+ [cytosol] + H+ [cytosol] + phosphate [cytosol]
   Genes: g.1051.peg.4011 or g.1051.peg.4589

73. Active Transport
   Citrate [extracellular space] + H+ [extracellular space] <-> Citrate [cytosol] + H+ [cytosol]

74. D-fructose transport via PEP:Pyr PTS
   D-Fructose [extracellular space] + Phosphoenolpyruvate [cytosol] -> D-Fructose 1-phosphate [cytosol] + pyruvate [cytosol]
   Genes: g.1051.peg.5368 and (g.1051.peg.5546 or g.1051.peg.3915 or g.1051.peg.5046) and unknown gene and g.1051.peg.5368 and g.1051.peg.5368

75. fumarate reversible transport via symport
   Fumarate [extracellular space] + H+ [extracellular space] <-> Fumarate [cytosol] + H+ [cytosol]
   Genes: g.1051.peg.285 or g.1051.peg.687

76. Galactitol transport via PEP:Pyr PTS
   galactitol [extracellular space] + Phosphoenolpyruvate [cytosol] -> Galactitol 1-phosphate [cytosol] + pyruvate [cytosol]
   Genes: unknown genes and (g.1051.peg.5546 or g.1051.peg.3915 or g.1051.peg.5046) and unknown genes

77. D-galactose transport via ABC system, EC 3.6.3.17
   ATP [cytosol] + D-Galactose [extracellular space] + H2O [cytosol] -> ADP [cytosol] + D-Galactose [cytosol] + H+ [cytosol] + phosphate [cytosol]
   Genes: g.1051.peg.5473 and g.1051.peg.5786 and g.1051.peg.5741

78. D-glucosamine transport via PEP:Pyr PTS
   D-Glucosamine [extracellular space] + Phosphoenolpyruvate [cytosol] -> D-Glucosamine 6-phosphate [cytosol] + pyruvate [cytosol]
   Genes: unknown gene and (g.1051.peg.5046 or g.1051.peg.3915 or g.1051.peg.5546)

79. gbbtn[c] ABC transport
   ATP [cytosol] + gamma-butyrobetaine [extracellular space] + H2O [cytosol] -> ADP [cytosol] + gamma-butyrobetaine [cytosol] + H+ [cytosol] + phosphate [cytosol]
   Genes: unknown gene and (g.1051.peg.3978 or g.1051.peg.4531) and (g.1051.peg.3884 or g.1051.peg.4903)

80. Glycoaldehydye reversible transport
   glycolaldehyde [extracellular space] <-> glycolaldehyde [cytosol]

81. D-gluconate transport via proton symport, reversible
   D-gluconate [extracellular space] + H+ [extracellular space] <-> D-gluconate [cytosol] + H+ [cytosol]

82. D-glucose transport via ABC system, EC 3.6.3.17
   ATP [cytosol] + D-glucose [extracellular space] + H2O [cytosol] -> ADP [cytosol] + D-glucose [cytosol] + H+ [cytosol] + phosphate [cytosol]
   Genes: g.1051.peg.1332

83. D-glucose transport via PEP:Pyr PTS
   D-glucose [extracellular space] + Phosphoenolpyruvate [cytosol] -> D-Glucose 6-phosphate [cytosol] + pyruvate [cytosol]
   Genes: unknown genes and g.1051.peg.3269) or (g.1051.peg.3269 and unknown gene and (g.1051.peg.3915 or g.1051.peg.5046 or g.1051.peg.5546) and unknown genes

84. L-glutamine transport via ABC system, EC 3.6.3.21
   ATP [cytosol] + L-glutamine [extracellular space] + H2O [cytosol] -> ADP [cytosol] + L-glutamine [cytosol] + H+ [cytosol] + phosphate [cytosol]
   Genes: g.1051.peg.3543 and (g.1051.peg.4799 or g.1051.peg.3335 or g.1051.peg.5124) and g.1051.peg.407

85. L-glutamine reversible transport via proton symport
   L-glutamine [extracellular space] + H+ [extracellular space] <-> L-glutamine [cytosol] + H+ [cytosol]

86. Transport of L-Glutamine  via Sodium Symport, Reversible
   L-glutamine [extracellular space] + Sodium [extracellular space] -> L-glutamine [cytosol] + Sodium [cytosol]
   Genes: g.1051.peg.1076

87. L-glutamate transport via proton symport, reversible
   L-glutamate(1-) [extracellular space] + H+ [extracellular space] <-> L-glutamate(1-) [cytosol] + H+ [cytosol]
   Genes: g.1051.peg.869 or g.1051.peg.584

88. Glycyl-L-asparagine transport via ABC system
   ATP [cytosol] + Glycyl-L-asparagine [extracellular space] + H2O [cytosol] -> ADP [cytosol] + Glycyl-L-asparagine [cytosol] + H+ [cytosol] + phosphate [cytosol]
   Genes: (g.1051.peg.3516 or g.1051.peg.4228 or g.1051.peg.674 or g.1051.peg.1357 or g.1051.peg.2256 or g.1051.peg.4415 or g.1051.peg.190 or g.1051.peg.1790 or g.1051.peg.2292 or g.1051.peg.1073 or g.1051.peg.3521 or g.1051.peg.808 or g.1051.peg.1302) or (g.1051.peg.1344 or g.1051.peg.1701 or g.1051.peg.2060 or g.1051.peg.468 or g.1051.peg.3684 or g.1051.peg.608) or (g.1051.peg.1874 or g.1051.peg.2662 or g.1051.peg.4595 or g.1051.peg.370 or g.1051.peg.3540 or g.1051.peg.1477 or g.1051.peg.1207 or g.1051.peg.1703 or g.1051.peg.2186 or g.1051.peg.4953 or g.1051.peg.3650 or g.1051.peg.552 or g.1051.peg.109) or (g.1051.peg.1092 or g.1051.peg.275 or g.1051.peg.1034 or g.1051.peg.1521) or (g.1051.peg.3562 or g.1051.peg.4380 or g.1051.peg.4590 or g.1051.peg.2425 or g.1051.peg.731 or g.1051.peg.220 or g.1051.peg.1440 or g.1051.peg.161 or g.1051.peg.3782 or g.1051.peg.141)

89. Glycyl-L-aspartate transport via ABC system
   ATP [cytosol] + Glycyl-L-aspartate [extracellular space] + H2O [cytosol] -> ADP [cytosol] + Glycyl-L-aspartate [cytosol] + H+ [cytosol] + phosphate [cytosol]
   Genes: (g.1051.peg.4415 or g.1051.peg.190 or g.1051.peg.2256 or g.1051.peg.1357 or g.1051.peg.674 or g.1051.peg.4228 or g.1051.peg.3516 or g.1051.peg.808 or g.1051.peg.1302 or g.1051.peg.3521 or g.1051.peg.1790 or g.1051.peg.1073 or g.1051.peg.2292) or (g.1051.peg.1344 or g.1051.peg.1701 or g.1051.peg.3684 or g.1051.peg.2060 or g.1051.peg.468 or g.1051.peg.608) or (g.1051.peg.1874 or g.1051.peg.4595 or g.1051.peg.2662 or g.1051.peg.1477 or g.1051.peg.3540 or g.1051.peg.370 or g.1051.peg.3650 or g.1051.peg.4953 or g.1051.peg.552 or g.1051.peg.109 or g.1051.peg.1703 or g.1051.peg.2186 or g.1051.peg.1207) or (g.1051.peg.1521 or g.1051.peg.1034 or g.1051.peg.275 or g.1051.peg.1092) or (g.1051.peg.3782 or g.1051.peg.141 or g.1051.peg.1440 or g.1051.peg.161 or g.1051.peg.731 or g.1051.peg.220 or g.1051.peg.4590 or g.1051.peg.2425 or g.1051.peg.4380 or g.1051.peg.3562)

90. Glycine betaine transport via ABC system
   ATP [cytosol] + glycine betaine [extracellular space] + H2O [cytosol] -> ADP [cytosol] + glycine betaine [cytosol] + H+ [cytosol] + phosphate [cytosol]
   Genes: (unknown gene and (g.1051.peg.4531 or g.1051.peg.3978) and (g.1051.peg.4903 or g.1051.peg.3884)) or (g.1051.peg.4531 or g.1051.peg.3978)

91. Glycine betaine transport via proton symport, reversible
   glycine betaine [extracellular space] + H+ [extracellular space] <-> glycine betaine [cytosol] + H+ [cytosol]
   Genes: g.1051.peg.74

92. sn-Glycerol 3-phosphate transport via ABC system, EC 3.6.3.20
   ATP [cytosol] + Glycerol 3-phosphate [extracellular space] + H2O [cytosol] -> ADP [cytosol] + Glycerol 3-phosphate [cytosol] + H+ [cytosol] + phosphate [cytosol]
   Genes: g.1051.peg.5169 or g.1051.peg.4896

93. glycerol-3-phosphate transport in via proton symport
   Glycerol 3-phosphate [extracellular space] + H+ [extracellular space] <-> Glycerol 3-phosphate [cytosol] + H+ [cytosol]
   Genes: g.1051.peg.2981